AGORA 1.03 Clostridium beijerinckii NCIMB 8052: Transport, extracellular (part 1 of 2)
Organism: Clostridium beijerinckii NCIMB 8052
170 reactions and 256 genes.

1. 1,2 diacylglycerol transport (extracellular to cytoplasm, n-C18:0) (12DGR180ti)
   1,2-Diacyl-sn-glycerol (dioctadecanoyl, n-C18:0) [extracellular space] -> 1,2-Diacyl-sn-glycerol (dioctadecanoyl, n-C18:0) [cytosol]

2. S-Propane-1,2-diol facilitated transport (12PPDt)
   (S)-propane-1,2-diol [extracellular space] <-> (S)-propane-1,2-diol [cytosol]

3. 1,3-propanediol transporter via diffusion (13PPDt)
   Propane-1,3-diol [extracellular space] <-> Propane-1,3-diol [cytosol]

4. meso-2,6-Diaminoheptanedioate transport via proton symport, reversible (26DAPt2r)
   meso-2,6-Diaminoheptanedioate [extracellular space] + H+ [extracellular space] <-> meso-2,6-Diaminoheptanedioate [cytosol] + H+ [cytosol]

5. Acetoacetate Transport via Proton Symport (ACACt2)
   acetoacetate [extracellular space] + H+ [extracellular space] <-> acetoacetate [cytosol] + H+ [cytosol]
   Genes: g.689.peg.3928

6. Acetaldehyde Reversible Transport (ACALDt)
   acetaldehyde [extracellular space] <-> acetaldehyde [cytosol]

7. N-Acetyl-D-glucosamine transport via PEP:Pyr PTS (ACGApts)
   N-acetyl-D-glucosamine [extracellular space] + Phosphoenolpyruvate [cytosol] -> N-acetyl-D-glucosamine 6-phosphate(2-) [cytosol] + pyruvate [cytosol]
   Genes: g.689.peg.919 and g.689.peg.1464 and g.689.peg.4446 and g.689.peg.4446

8. Acetate Reversible Transport via Proton Symport (ACt2r)
   acetate [extracellular space] + H+ [extracellular space] <-> acetate [cytosol] + H+ [cytosol]

9. Adenosylcobalamin transport via ABC system (ADOCBLabc)
   Adenosylcobalamin [extracellular space] + ATP [cytosol] + H2O [cytosol] -> Adenosylcobalamin [cytosol] + ADP [cytosol] + H+ [cytosol] + phosphate [cytosol]
   Genes: (g.689.peg.3991 or g.689.peg.4520) and (g.689.peg.4879 or g.689.peg.3778) and (g.689.peg.4743 or g.689.peg.3754)

10. L-alanyl-L-aspartate transport via ABC system (ALAASPabc)
   L-alanyl-L-aspartate [extracellular space] + ATP [cytosol] + H2O [cytosol] -> ADP [cytosol] + L-alanyl-L-aspartate [cytosol] + H+ [cytosol] + phosphate [cytosol]
   Genes: (g.689.peg.3457 or g.689.peg.4408) or (g.689.peg.4334 or g.689.peg.3190) or (g.689.peg.3060 or g.689.peg.4695) or (g.689.peg.3558 or g.689.peg.4310 or g.689.peg.2714)

11. L-alanyl-L-glutamine transport via ABC system (ALAGLNabc)
   L-alanyl-L-glutamine [extracellular space] + ATP [cytosol] + H2O [cytosol] -> ADP [cytosol] + L-alanyl-L-glutamine [cytosol] + H+ [cytosol] + phosphate [cytosol]
   Genes: (g.689.peg.3457 or g.689.peg.4408) or (g.689.peg.4334 or g.689.peg.3190) or (g.689.peg.4695 or g.689.peg.3060) or (g.689.peg.3558 or g.689.peg.2714 or g.689.peg.4310)

12. L-alanyl-L-glutamate transport via ABC system (ALAGLUabc)
   L-alanyl-L-glutamate [extracellular space] + ATP [cytosol] + H2O [cytosol] -> ADP [cytosol] + L-alanyl-L-glutamate [cytosol] + H+ [cytosol] + phosphate [cytosol]
   Genes: (g.689.peg.4408 or g.689.peg.3457) or (g.689.peg.3190 or g.689.peg.4334) or (g.689.peg.4695 or g.689.peg.3060) or (g.689.peg.3558 or g.689.peg.2714 or g.689.peg.4310)

13. L-alanylglycine transport via ABC system (ALAGLYabc)
   L-alanylglycine [extracellular space] + ATP [cytosol] + H2O [cytosol] -> ADP [cytosol] + L-alanylglycine [cytosol] + H+ [cytosol] + phosphate [cytosol]
   Genes: (g.689.peg.3457 or g.689.peg.4408) or (g.689.peg.4334 or g.689.peg.3190) or (g.689.peg.3060 or g.689.peg.4695) or (g.689.peg.3558 or g.689.peg.4310 or g.689.peg.2714)

14. L-alanyl-L-histidine transport via ABC system (ALAHISabc)
   L-alanyl-L-histidine [extracellular space] + ATP [cytosol] + H2O [cytosol] -> ADP [cytosol] + L-alanyl-L-histidine [cytosol] + H+ [cytosol] + phosphate [cytosol]
   Genes: (g.689.peg.3457 or g.689.peg.4408) or (g.689.peg.4334 or g.689.peg.3190) or (g.689.peg.4695 or g.689.peg.3060) or (g.689.peg.3558 or g.689.peg.4310 or g.689.peg.2714)

15. L-alanyl-L-leucine transport via ABC system (ALALEUabc)
   L-alanyl-L-leucine [extracellular space] + ATP [cytosol] + H2O [cytosol] -> ADP [cytosol] + L-alanyl-L-leucine [cytosol] + H+ [cytosol] + phosphate [cytosol]
   Genes: (g.689.peg.3457 or g.689.peg.4408) or (g.689.peg.3190 or g.689.peg.4334) or (g.689.peg.4695 or g.689.peg.3060) or (g.689.peg.3558 or g.689.peg.4310 or g.689.peg.2714)

16. L-alanyl-L-threonine transport via ABC system (ALATHRabc)
   L-alanyl-L-threonine [extracellular space] + ATP [cytosol] + H2O [cytosol] -> ADP [cytosol] + L-alanyl-L-threonine [cytosol] + H+ [cytosol] + phosphate [cytosol]
   Genes: (g.689.peg.4408 or g.689.peg.3457) or (g.689.peg.3190 or g.689.peg.4334) or (g.689.peg.4695 or g.689.peg.3060) or (g.689.peg.4310 or g.689.peg.2714 or g.689.peg.3558)

17. L-Alanine Reversible Transport via Proton Symport (ALAt2r)
   L-alanine [extracellular space] + H+ [extracellular space] <-> L-alanine [cytosol] + H+ [cytosol]

18. AMP transport in via proton symport, irreversible (AMPt2)
   AMP [extracellular space] + H+ [extracellular space] -> AMP [cytosol] + H+ [cytosol]

19. arbutin transport via PEP:Pyr PTS (ARBTpts)
   Arbutin [extracellular space] + Phosphoenolpyruvate [cytosol] -> Arbutin 6-phosphate [cytosol] + pyruvate [cytosol]
   Genes: g.689.peg.1464 and g.689.peg.919 and (g.689.peg.2267 or g.689.peg.4756 or g.689.peg.2091 or g.689.peg.4021) and (g.689.peg.2267 or g.689.peg.4756 or g.689.peg.2091 or g.689.peg.4021) and (g.689.peg.4021 or g.689.peg.2091 or g.689.peg.4756 or g.689.peg.2267)

20. L-arabinose transport via ABC system (ARBabc), EC 3.6.3.17
   L-arabinose [extracellular space] + ATP [cytosol] + H2O [cytosol] -> ADP [cytosol] + L-arabinose [cytosol] + H+ [cytosol] + phosphate [cytosol]
   Genes: (g.689.peg.5277 and g.689.peg.5245 and (g.689.peg.5014 or g.689.peg.396)) or g.689.peg.5287 or (g.689.peg.762 or g.689.peg.4548) or g.689.peg.4940 or ((g.689.peg.4 or g.689.peg.1548) and unknown gene and g.689.peg.1068) or g.689.peg.4052

21. L-arginine transport via ABC system (ARGabc), EC 3.6.3.21
   L-argininium(1+) [extracellular space] + ATP [cytosol] + H2O [cytosol] -> ADP [cytosol] + L-argininium(1+) [cytosol] + H+ [cytosol] + phosphate [cytosol]
   Genes: g.689.peg.798

22. L arginine transport in via proton symport (ARGt2)
   L-argininium(1+) [extracellular space] + H+ [extracellular space] -> L-argininium(1+) [cytosol] + H+ [cytosol]
   Genes: g.689.peg.2707

23. L-asparagine reversible transport via proton symport (ASNt2r)
   L-asparagine [extracellular space] + H+ [extracellular space] <-> L-asparagine [cytosol] + H+ [cytosol]

24. L-aspartate reversible transport via proton symport (ASPt2r)
   L-aspartate(1-) [extracellular space] + H+ [extracellular space] <-> L-aspartate(1-) [cytosol] + H+ [cytosol]

25. Transport of (R)-3-hydroxybutanoate [extraorganism-cytosol](passive) (BHBtp)
   (R)-3-hydroxybutyrate [extracellular space] <-> (R)-3-hydroxybutyrate [cytosol]
   Genes: g.689.peg.2779 or g.689.peg.1670

26. Biotin transport via ABC system (BTNabc)
   ATP [cytosol] + Biotin [extracellular space] + H2O [cytosol] -> ADP [cytosol] + Biotin [cytosol] + H+ [cytosol] + phosphate [cytosol]
   Genes: g.689.peg.1309

27. butanesulfonate transport via ABC system (BUTSO3abc)
   ATP [cytosol] + butanesulfonate [extracellular space] + H2O [cytosol] -> ADP [cytosol] + butanesulfonate [cytosol] + H+ [cytosol] + phosphate [cytosol]
   Genes: (g.689.peg.4129 or g.689.peg.4804) and (g.689.peg.4163 or g.689.peg.494) and g.689.peg.4045

28. Butyrate Transport via Proton Symport, Reversible (BUTt2r)
   butyrate [extracellular space] + H+ [extracellular space] <-> butyrate [cytosol] + H+ [cytosol]
   Genes: g.689.peg.3928

29. Calcium transport via proton antiport, irreversible (CAt4i)
   calcium(2+) [extracellular space] + H+ [cytosol] -> calcium(2+) [cytosol] + H+ [extracellular space]
   Genes: g.689.peg.1980

30. Cob(1)alamin transport via ABC system (CBL1abc), EC 3.6.3.33
   ATP [cytosol] + Cob(I)alamin [extracellular space] + H2O [cytosol] -> ADP [cytosol] + Cob(I)alamin [cytosol] + H+ [cytosol] + phosphate [cytosol]
   Genes: unknown gene and (g.689.peg.4879 or g.689.peg.3778) and (g.689.peg.3991 or g.689.peg.4520) and (g.689.peg.3754 or g.689.peg.4743)

31. Cob(II)alamin transport via ABC system (CBL2abc)
   ATP [cytosol] + Cob(II)alamin [extracellular space] + H2O [cytosol] -> ADP [cytosol] + Cob(II)alamin [cytosol] + H+ [cytosol] + phosphate [cytosol]
   Genes: (g.689.peg.3754 or g.689.peg.4743) and (g.689.peg.4879 or g.689.peg.3778) and (g.689.peg.3991 or g.689.peg.4520)

32. cadmium transport out via ABC system (CD2abc1), EC 3.6.3.3, 3.6.3.46
   ATP [cytosol] + Cadmium [cytosol] + H2O [cytosol] -> ADP [cytosol] + Cadmium [extracellular space] + H+ [cytosol] + phosphate [cytosol]
   Genes: g.689.peg.4634

33. cellobiose transport via PEPPyr PTS (CELBpts)
   cellobiose [extracellular space] + Phosphoenolpyruvate [cytosol] -> 6-Phospho-beta-D-glucosyl-(1,4)-D-glucose [cytosol] + pyruvate [cytosol]
   Genes: ((g.689.peg.4384 or g.689.peg.2717 or g.689.peg.4868 or g.689.peg.3522 or g.689.peg.354 or g.689.peg.4921 or g.689.peg.4126 or g.689.peg.5018) and (g.689.peg.3099 or g.689.peg.5106 or g.689.peg.4852 or g.689.peg.4535 or g.689.peg.3775 or g.689.peg.4905 or g.689.peg.1896 or g.689.peg.4413 or g.689.peg.136)) or (g.689.peg.5144 or g.689.peg.4727 or g.689.peg.5129 or g.689.peg.4479 or g.689.peg.4527 or g.689.peg.58 or g.689.peg.3880 or g.689.peg.4005)

34. L-cysteinylglycine transport via ABC system (CGLYabc)
   ATP [cytosol] + L-cysteinylglycine [extracellular space] + H2O [cytosol] -> ADP [cytosol] + L-cysteinylglycine [cytosol] + H+ [cytosol] + phosphate [cytosol]
   Genes: (g.689.peg.4408 or g.689.peg.3457) or (g.689.peg.3190 or g.689.peg.4334) or (g.689.peg.3060 or g.689.peg.4695) or (g.689.peg.4310 or g.689.peg.2714 or g.689.peg.3558)

35. choline transport via ABC system (CHLabc)
   ATP [cytosol] + Choline [extracellular space] + H2O [cytosol] -> ADP [cytosol] + Choline [cytosol] + H+ [cytosol] + phosphate [cytosol]
   Genes: g.689.peg.2337

36. Choline ABC transport (CHOLabc)
   ATP [cytosol] + Choline sulfate [extracellular space] + H2O [cytosol] -> ADP [cytosol] + Choline sulfate [cytosol] + H+ [cytosol] + phosphate [cytosol]
   Genes: g.689.peg.2337

37. CO2 Transporter via Diffusion (CO2t)
   CO2 [extracellular space] <-> CO2 [cytosol]
   Genes: unknown gene

38. L-cysteine reversible transport via proton symport (CYSt2r)
   L-cysteine [extracellular space] + H+ [extracellular space] <-> L-cysteine [cytosol] + H+ [cytosol]

39. D-Alanine Transport via Proton Symport (DALAt2r)
   D-alanine [extracellular space] + H+ [extracellular space] <-> D-alanine [cytosol] + H+ [cytosol]
   Genes: (g.689.peg.4255 or g.689.peg.3990 or g.689.peg.2771) or (unknown gene and (g.689.peg.3990 or g.689.peg.2771 or g.689.peg.4255))

40. deoxycytidine transport in via proton symport reversible (DCYTt2r)
   Deoxycytidine [extracellular space] + H+ [extracellular space] <-> Deoxycytidine [cytosol] + H+ [cytosol]

41. 2-dehydro-3-deoxy-D-gluconate transport via proton symport, reversible (DDGLCNt2r)
   2-Dehydro-3-deoxy-D-gluconate [extracellular space] + H+ [extracellular space] <-> 2-Dehydro-3-deoxy-D-gluconate [cytosol] + H+ [cytosol]
   Genes: g.689.peg.3135 or g.689.peg.1708

42. Deoxyribose transport via ABC system (DRIBabc)
   ATP [cytosol] + 2-deoxy-D-ribose [extracellular space] + H2O [cytosol] -> ADP [cytosol] + 2-deoxy-D-ribose [cytosol] + H+ [cytosol] + phosphate [cytosol]
   Genes: g.689.peg.4712 and unknown gene and g.689.peg.4591 and g.689.peg.4190

43. d_Serine transport via proton symport (DSERt2r)
   H+ [extracellular space] + D-serine [extracellular space] <-> H+ [cytosol] + D-serine [cytosol]
   Genes: g.689.peg.4255 or g.689.peg.2771 or g.689.peg.3990

44. D-Lactate Transport via Proton Symport (D_LACt2)
   H+ [extracellular space] + (R)-lactate [extracellular space] <-> H+ [cytosol] + (R)-lactate [cytosol]

45. ethanesulfonate transport via ABC system (ETHSO3abc)
   ATP [cytosol] + ethanesulfonate [extracellular space] + H2O [cytosol] -> ADP [cytosol] + ethanesulfonate [cytosol] + H+ [cytosol] + phosphate [cytosol]
   Genes: g.689.peg.4045 and (g.689.peg.4163 or g.689.peg.494) and (g.689.peg.4804 or g.689.peg.4129)

46. Ethanol Reversible Transport (ETOHt)
   ethanol [extracellular space] <-> ethanol [cytosol]

47. iron (II) transport via ABC system (FE2abc)
   ATP [cytosol] + Fe2+ [extracellular space] + H2O [cytosol] -> ADP [cytosol] + Fe2+ [cytosol] + H+ [cytosol] + phosphate [cytosol]
   Genes: g.689.peg.1740 or g.689.peg.3454

48. iron (III) transport via ABC system (FE3abc), EC 3.6.3.30
   ATP [cytosol] + Fe3+ [extracellular space] + H2O [cytosol] -> ADP [cytosol] + Fe3+ [cytosol] + H+ [cytosol] + phosphate [cytosol]
   Genes: unknown gene

49. formate transport in via proton symport (FORt2r)
   Formate [extracellular space] + H+ [extracellular space] <-> Formate [cytosol] + H+ [cytosol]

50. D-fructose transport via PEP:Pyr PTS (FRUpts)
   D-Fructose [extracellular space] + Phosphoenolpyruvate [cytosol] -> D-Fructose 1-phosphate [cytosol] + pyruvate [cytosol]
   Genes: g.689.peg.919 and (g.689.peg.3745 or g.689.peg.1794 or g.689.peg.4495) and (g.689.peg.4521 or g.689.peg.1794 or g.689.peg.3794 or g.689.peg.2230) and g.689.peg.1464 and g.689.peg.1794

51. D-galactonate transport via proton symport, reversible (GALCTNt2r)
   D-Galactonate [extracellular space] + H+ [extracellular space] <-> D-Galactonate [cytosol] + H+ [cytosol]
   Genes: g.689.peg.4624

52. Galactitol transport via PEP:Pyr PTS (GALTpts)
   galactitol [extracellular space] + Phosphoenolpyruvate [cytosol] -> Galactitol 1-phosphate [cytosol] + pyruvate [cytosol]
   Genes: g.689.peg.919 and (g.689.peg.4486 or g.689.peg.1765 or g.689.peg.1320) and g.689.peg.1464 and (g.689.peg.1640 or g.689.peg.1057 or g.689.peg.4389) and (g.689.peg.1831 or g.689.peg.1638 or g.689.peg.4257)

53. galacturonate transport in via proton symport (GALURt2r)
   D-Galacturonate [cytosol] + H+ [cytosol] <-> D-Galacturonate [extracellular space] + H+ [extracellular space]

54. D-galactose transport via ABC system (GALabc), EC 3.6.3.17
   ATP [cytosol] + D-Galactose [extracellular space] + H2O [cytosol] -> ADP [cytosol] + D-Galactose [cytosol] + H+ [cytosol] + phosphate [cytosol]
   Genes: (g.689.peg.2029 or g.689.peg.2141 or g.689.peg.3132 or g.689.peg.1962 or g.689.peg.235 or g.689.peg.3625 or g.689.peg.3926 or g.689.peg.2623 or g.689.peg.5013 or g.689.peg.3276 or g.689.peg.2516 or g.689.peg.3348 or g.689.peg.2642 or g.689.peg.4451 or g.689.peg.2105 or g.689.peg.2798 or g.689.peg.4117 or g.689.peg.3485 or g.689.peg.931 or g.689.peg.3495 or g.689.peg.1037 or g.689.peg.2367 or g.689.peg.2200) and g.689.peg.4701 and g.689.peg.4582

55. D-glucosamine transport via PEP:Pyr PTS (GAMpts)
   D-Glucosamine [extracellular space] + Phosphoenolpyruvate [cytosol] -> D-Glucosamine 6-phosphate [cytosol] + pyruvate [cytosol]
   Genes: g.689.peg.1464 and g.689.peg.919

56. Glycoaldehydye reversible transport (GCALDt)
   glycolaldehyde [extracellular space] <-> glycolaldehyde [cytosol]

57. D-glucose transport via ABC system (GLCabc), EC 3.6.3.17
   ATP [cytosol] + D-glucose [extracellular space] + H2O [cytosol] -> ADP [cytosol] + D-glucose [cytosol] + H+ [cytosol] + phosphate [cytosol]
   Genes: (g.689.peg.5245 and g.689.peg.5277 and (g.689.peg.5014 or g.689.peg.396)) or g.689.peg.5287

58. D-glucose transport via PEP:Pyr PTS (GLCpts)
   D-glucose [extracellular space] + Phosphoenolpyruvate [cytosol] -> D-Glucose 6-phosphate [cytosol] + pyruvate [cytosol]
   Genes: (g.689.peg.5090 and g.689.peg.5090 and (g.689.peg.3297 or g.689.peg.4262 or g.689.peg.4363 or g.689.peg.4253 or g.689.peg.4992 or g.689.peg.5090)) or ((g.689.peg.4363 or g.689.peg.4253 or g.689.peg.3297 or g.689.peg.4262 or g.689.peg.5090 or g.689.peg.4992) and g.689.peg.5090 and g.689.peg.919 and g.689.peg.5090 and g.689.peg.1464) or ((g.689.peg.4383 or g.689.peg.4174 or g.689.peg.4528) and (g.689.peg.4174 or g.689.peg.4528 or g.689.peg.4383))

59. L-glutamine transport via ABC system (GLNabc), EC 3.6.3.21
   ATP [cytosol] + L-glutamine [extracellular space] + H2O [cytosol] -> ADP [cytosol] + L-glutamine [cytosol] + H+ [cytosol] + phosphate [cytosol]
   Genes: (g.689.peg.1476 or g.689.peg.3456) and g.689.peg.1705 and unknown gene

60. L-glutamine reversible transport via proton symport (GLNt2r)
   L-glutamine [extracellular space] + H+ [extracellular space] <-> L-glutamine [cytosol] + H+ [cytosol]

61. L-glutamate transport via proton symport, reversible (GLUt2r)
   L-glutamate(1-) [extracellular space] + H+ [extracellular space] <-> L-glutamate(1-) [cytosol] + H+ [cytosol]
   Genes: g.689.peg.387 or g.689.peg.2687

62. Glycyl-L-asparagine transport via ABC system (GLYASNabc)
   ATP [cytosol] + Glycyl-L-asparagine [extracellular space] + H2O [cytosol] -> ADP [cytosol] + Glycyl-L-asparagine [cytosol] + H+ [cytosol] + phosphate [cytosol]
   Genes: (g.689.peg.3457 or g.689.peg.4408) or (g.689.peg.3190 or g.689.peg.4334) or (g.689.peg.3060 or g.689.peg.4695) or (g.689.peg.3558 or g.689.peg.2714 or g.689.peg.4310)

63. Glycyl-L-aspartate transport via ABC system (GLYASPabc)
   ATP [cytosol] + Glycyl-L-aspartate [extracellular space] + H2O [cytosol] -> ADP [cytosol] + Glycyl-L-aspartate [cytosol] + H+ [cytosol] + phosphate [cytosol]
   Genes: (g.689.peg.3457 or g.689.peg.4408) or (g.689.peg.3190 or g.689.peg.4334) or (g.689.peg.4695 or g.689.peg.3060) or (g.689.peg.3558 or g.689.peg.2714 or g.689.peg.4310)

64. Glycine betaine transport via ABC system (GLYBabc)
   ATP [cytosol] + glycine betaine [extracellular space] + H2O [cytosol] -> ADP [cytosol] + glycine betaine [cytosol] + H+ [cytosol] + phosphate [cytosol]
   Genes: g.689.peg.2669 or g.689.peg.2201 or g.689.peg.2049

65. sn-Glycerol 3-phosphate transport via ABC system (GLYC3Pabc), EC 3.6.3.20
   ATP [cytosol] + Glycerol 3-phosphate [extracellular space] + H2O [cytosol] -> ADP [cytosol] + Glycerol 3-phosphate [cytosol] + H+ [cytosol] + phosphate [cytosol]
   Genes: g.689.peg.1538

66. Gly-Cys ABC transporter (GLYCYSabc)
   ATP [cytosol] + Gly-Cys [extracellular space] + H2O [cytosol] -> ADP [cytosol] + Gly-Cys [cytosol] + H+ [cytosol] + phosphate [cytosol]
   Genes: (g.689.peg.3457 or g.689.peg.4408) or (g.689.peg.4334 or g.689.peg.3190) or (g.689.peg.3060 or g.689.peg.4695) or (g.689.peg.4310 or g.689.peg.2714 or g.689.peg.3558)

67. Glycerol Transport via Channel (GLYCt)
   Glycerol [cytosol] <-> Glycerol [extracellular space]
   Genes: g.689.peg.4189

68. Glycyl-L-glutamine transport via ABC system (GLYGLNabc)
   ATP [cytosol] + Glycyl-L-glutamine [extracellular space] + H2O [cytosol] -> ADP [cytosol] + Glycyl-L-glutamine [cytosol] + H+ [cytosol] + phosphate [cytosol]
   Genes: (g.689.peg.4408 or g.689.peg.3457) or (g.689.peg.3190 or g.689.peg.4334) or (g.689.peg.3060 or g.689.peg.4695) or (g.689.peg.4310 or g.689.peg.2714 or g.689.peg.3558)

69. Glycyl-L-glutamate transport via ABC system (GLYGLUabc)
   ATP [cytosol] + Glycyl-L-glutamate [extracellular space] + H2O [cytosol] -> ADP [cytosol] + Glycyl-L-glutamate [cytosol] + H+ [cytosol] + phosphate [cytosol]
   Genes: (g.689.peg.3457 or g.689.peg.4408) or (g.689.peg.4334 or g.689.peg.3190) or (g.689.peg.4695 or g.689.peg.3060) or (g.689.peg.2714 or g.689.peg.4310 or g.689.peg.3558)

70. Transport of Glycylleucine by the Apical Pept1 Amino Acid Transporters (GLYLEUPEPT1tc)
   Glycylleucine [extracellular space] + H+ [extracellular space] -> Glycylleucine [cytosol] + H+ [cytosol]
   Genes: (g.689.peg.3457 or g.689.peg.4408) or (g.689.peg.3190 or g.689.peg.4334) or (g.689.peg.3060 or g.689.peg.4695) or (g.689.peg.3558 or g.689.peg.2714 or g.689.peg.4310)

71. Glycyl-L-methionine transport via ABC system (GLYMETabc)
   ATP [cytosol] + Glycyl-L-methionine [extracellular space] + H2O [cytosol] -> ADP [cytosol] + Glycyl-L-methionine [cytosol] + H+ [cytosol] + phosphate [cytosol]
   Genes: (g.689.peg.3457 or g.689.peg.4408) or (g.689.peg.4334 or g.689.peg.3190) or (g.689.peg.4695 or g.689.peg.3060) or (g.689.peg.3558 or g.689.peg.4310 or g.689.peg.2714)

72. Glycyl-L-phenylalanine transport via ABC system (GLYPHEabc)
   ATP [cytosol] + Glycylphenylalanine [extracellular space] + H2O [cytosol] -> ADP [cytosol] + Glycylphenylalanine [cytosol] + H+ [cytosol] + phosphate [cytosol]
   Genes: (g.689.peg.3457 or g.689.peg.4408) or (g.689.peg.4334 or g.689.peg.3190) or (g.689.peg.4695 or g.689.peg.3060) or (g.689.peg.2714 or g.689.peg.4310 or g.689.peg.3558)

73. Glycyl-L-proline transport via ABC system (GLYPROabc)
   ATP [cytosol] + Glycylproline [extracellular space] + H2O [cytosol] -> ADP [cytosol] + Glycylproline [cytosol] + H+ [cytosol] + phosphate [cytosol]
   Genes: (g.689.peg.4408 or g.689.peg.3457) or (g.689.peg.3190 or g.689.peg.4334) or (g.689.peg.4695 or g.689.peg.3060) or (g.689.peg.3558 or g.689.peg.4310 or g.689.peg.2714)

74. Glycyl-L-tyrosine transport via ABC system (GLYTYRabc)
   ATP [cytosol] + Glycyl-L-tyrosine [extracellular space] + H2O [cytosol] -> ADP [cytosol] + Glycyl-L-tyrosine [cytosol] + H+ [cytosol] + phosphate [cytosol]
   Genes: (g.689.peg.4408 or g.689.peg.3457) or (g.689.peg.4334 or g.689.peg.3190) or (g.689.peg.4695 or g.689.peg.3060) or (g.689.peg.3558 or g.689.peg.4310 or g.689.peg.2714)

75. Glycine Reversible Transport via Proton Symport (GLYt2r)
   Glycine [extracellular space] + H+ [extracellular space] <-> Glycine [cytosol] + H+ [cytosol]
   Genes: g.689.peg.4255 or g.689.peg.2771 or g.689.peg.3990

76. glutathione transport (GTHRDt2)
   Reduced glutathione [extracellular space] -> Reduced glutathione [cytosol]

77. guanine transport in via proton symport (GUAt2)
   Guanine [extracellular space] + H+ [extracellular space] -> Guanine [cytosol] + H+ [cytosol]

78. H2O Transport via Diffusion (H2Ot)
   H2O [extracellular space] <-> H2O [cytosol]
   Genes: unknown gene

79. h2s transport (diffusion) (H2St)
   Hydrogen sulfide [extracellular space] <-> Hydrogen sulfide [cytosol]

80. hydrogen transport (H2td)
   Hydrogen [cytosol] <-> Hydrogen [extracellular space]

81. Heme transport via ABC system (HEMEti), EC 3.6.3.41
   ATP [cytosol] + H2O [cytosol] + Protoheme [extracellular space] -> ADP [cytosol] + H+ [cytosol] + Protoheme [cytosol] + phosphate [cytosol]
   Genes: unknown gene